Cardiolipin Biosynthesis CL(18:2(9Z,12Z)/16:1(9Z)/18:0/22:6(4Z,7Z,10Z,13Z,16Z,19Z)) (SMP0294831)

Organism: Mus musculus
Category: Metabolite Pathway / Metabolic

Description:
Cardiolipin (CL) is an important component of the inner mitochondrial membrane where it constitutes about 20% of the total lipid composition. It is essential for the optimal function of numerous enzymes that are involved in mitochondrial energy metabolism (Wikipedia). Cardiolipin biosynthesis occurs mainly in the mitochondria, but there also exists an alternative synthesis route for CDP-diacylglycerol that takes place in the endoplasmic reticulum. This second route may supplement this pathway. All membrane-localized enzymes are coloured dark green in the image. First, dihydroxyacetone phosphate (or glycerone phosphate) from glycolysis is used by the cytosolic enzyme glycerol-3-phosphate dehydrogenase [NAD(+)] to synthesize sn-glycerol 3-phosphate. Second, the mitochondrial outer membrane enzyme glycerol-3-phosphate acyltransferase esterifies an acyl-group to the sn-1 position of sn-glycerol 3-phosphate to form 1-acyl-sn-glycerol 3-phosphate (lysophosphatidic acid or LPA). Third, the enzyme 1-acyl-sn-glycerol-3-phosphate acyltransferase converts LPA into phosphatidic acid (PA or 1,2-diacyl-sn-glycerol 3-phosphate) by esterifying an acyl-group to the sn-2 position of the glycerol backbone. PA is then transferred to the inner mitochondrial membrane to continue cardiolipin synthesis. Fourth, magnesium-dependent phosphatidate cytidylyltransferase catalyzes the conversion of PA into CDP-diacylglycerol. Fifth, CDP-diacylglycerol--glycerol-3-phosphate 3-phosphatidyltransferase synthesizes phosphatidylglycerophosphate (PGP). Sixth, phosphatidylglycerophosphatase and protein-tyrosine phosphatase dephosphorylates PGP to form phosphatidylglycerol (PG). Last, cardiolipin synthase catalyzes the synthesis of cardiolipin by transferring a phosphatidyl group from a second CDP-diacylglycerol to PG. It requires a divalent metal cation cofactor.

Reactions among these elements:
1. Dihydroxyacetone phosphate + NADH => Glycerol 3-phosphate + NAD; catalyst: Glycerol-3-phosphate dehydrogenase [NAD(+)], cytoplasmic (Gpd1)
2. Linoleoyl-CoA + Glycerol 3-phosphate => Coenzyme A + LysoPA(18:2(9Z,12Z)/0:0); catalyst: Glycerol-3-phosphate acyltransferase (Gpam), glycerol-3-phosphate acyltransferase
3. LysoPA(18:2(9Z,12Z)/0:0) + Palmitoleyl-CoA => PA(18:2(9Z,12Z)/16:1(9Z)) + Coenzyme A; catalyst: 1-Acyl-sn-glycerol-3-phosphate acyltransferase epsilon (Agpat5)
4. Cytidine triphosphate + PA(18:2(9Z,12Z)/16:1(9Z)) => Pyrophosphate + CDP-DG(18:2(9Z,12Z)/16:1(9Z)); catalyst: Phosphatidate cytidylyltransferase 2 (Cds2)
5. CDP-DG(18:2(9Z,12Z)/16:1(9Z)) + Glycerol 3-phosphate => PGP(18:2(9Z,12Z)/16:1(9Z)) + Cytidine monophosphate; catalyst: CDP-diacylglycerol--glycerol-3-phosphate 3-phosphatidyltransferase, mitochondrial (Pgs1)

Proteins:
Glycerol-3-phosphate dehydrogenase [NAD(+)], cytoplasmic (Gpd1, P13707); Glycerol-3-phosphate dehydrogenase [NAD(+)], cytoplasmic (Gpd1, Q5DTS5); 1-Acyl-sn-glycerol-3-phosphate acyltransferase epsilon (Agpat5, Q9D1E8); 1-acyl-sn-glycerol-3-phosphate acyltransferase epsilon (Agpat5, Q8CGN6); Phosphatidate cytidylyltransferase 2 (Cds2, Q99L43); Phosphatidate cytidylyltransferase 2 (Cds2, Q6NSU1); CDP-diacylglycerol--glycerol-3-phosphate 3-phosphatidyltransferase, mitochondrial (Pgs1, Q8BHF7); CDP-diacylglycerol--glycerol-3-phosphate 3-phosphatidyltransferase, mitochondrial (Pgs1, Q8R4R7); Phosphatidylglycerophosphatase and protein-tyrosine phosphatase 1 (Ptpmt1, Q66GT5); Phosphatidylglycerophosphatase and protein-tyrosine phosphatase 1 (Ptpmt1, Q9D622); Glycerol-3-phosphate acyltransferase; Cardiolipin synthase

Genes in the diagram:
Gpam, Crls1

Metabolites:
CDP-DG(18:0/22:6(4Z,7Z,10Z,13Z,16Z,19Z)); CDP-DG(18:2(9Z,12Z)/16:1(9Z)); Coenzyme A; Cytidine monophosphate; Cytidine triphosphate; Dihydroxyacetone phosphate; Glycerol 3-phosphate; Hydrogen Ion; Linoleoyl-CoA; LysoPA(18:2(9Z,12Z)/0:0); NAD; NADH; PA(18:2(9Z,12Z)/16:1(9Z)); Palmitoleyl-CoA; PG(16:0/16:0); PGP(18:2(9Z,12Z)/16:1(9Z)); Phosphate; Pyrophosphate; Water

References:
PMID 3027100, PMID 3755721, PMID 3015943, PMID 1721057, PMID 16682971, PMID 16141072